Organism: Serratia marcescens subsp. marcescens Db11
Category: Metabolite Pathway / Metabolic
Propagated by homology from SMP0002108

Description
2-O-α-Mannosyl-D-glycerate (MG; also named as Alpha-Mannosylglycerate) is an organic compound that will affect the osmosis in hyperthermophilic archaea and bacteria. In E.coli, 2-O-α-mannosyl-D-glycerate PTS permease (mngA) import MG into cell, and then phosphorylate MG to 2-O-(6-phospho-α-mannosyl)-D-glycerate by phosphocarrier protein HPr. 2-O-(6-phospho-α-mannosyl)-D-glycerate is converted to glyceric acid as well as mannose 6-phosphate by alpha-mannosidase mngB. Finally, glyceric acid is catalyzed to 2-Phospho-D-glyceric acid with ATP as energy source by Glycerate kinase 2. E.coli can't use MG as osmotic stress protection, but it can use MG as a carbon source.

Pathway: 2-O-alpha-Mannosyl-D-glycerate Degradation (SMP0489177)